One subsystem of Lactobacillus plantarum strain WLPL04 (Tjmoutinho/Lactobacillus), a genome-scale metabolic model of Lactiplantibacillus plantarum: 8 reactions and 13 genes.
The model file names no subsystems; reactions are grouped by the subsystem or pathway that their identifiers have in BiGG, VMH, KEGG or MetaCyc, so a group may be only a fragment of its pathway.

1. (S)-2-Methyl-3-oxopropanoyl-CoA:pyruvate carboxyltransferase, EC 2.1.3.1
   Pyruvate + D-methylmalonyl-CoA <-> Oxaloacetate + Propionyl-CoA  (cytosol)
   Genes: 1590_._156_._peg_._1118

2. Malonyl-CoA:pyruvate carboxytransferase, EC 2.1.3.1
   Pyruvate + Malonyl-CoA <-> Acetyl-CoA + Oxaloacetate  (cytosol)
   Genes: 1590_._156_._peg_._1118

3. propanoyl-CoA:formate C-propanoyltransferase, EC 2.3.1.-, 2.3.1.54
   CoA + 2-Oxobutyrate <-> Formate + Propionyl-CoA  (cytosol)
   Genes: 1590_._156_._peg_._3007

4. propanoyl-CoA:phosphate propanoyltransferase, EC 2.3.1.-, 2.3.1.222, 2.3.1.8
   Phosphate + Propionyl-CoA <-> CoA + Propionyl phosphate  (cytosol)
   Genes: 1590_._156_._peg_._1388

5. ATP:propanoate phosphotransferase, EC 2.7.2.1, 2.7.2.15
   ATP + Propionate <-> ADP + Propionyl phosphate  (cytosol)
   Genes: 1590_._156_._peg_._2872 or 1590_._156_._peg_._426 or 1590_._156_._peg_._505

6. 3-oxopropanoate:NADP+ oxidoreductase (CoA-malonylating), EC 1.2.1.-, 1.2.1.18, 1.2.1.75
   NADP + CoA + 3-Oxopropanoate <-> NADPH + H+ + Malonyl-CoA  (cytosol)
   Genes: 1590_._156_._peg_._1214

7. Propane-1,3-diol:NAD+ 1-oxidoreductase, EC 1.1.1.1, 1.1.1.202
   NADH + H+ + Propanal <-> NAD + Optal  (cytosol)
   Genes: 1590_._156_._peg_._1484

8. 2-Hydroxybutyrate:NAD+ oxidoreductase, EC 1.1.1.27
   NAD + 2-Hydroxybutyrate <-> NADH + H+ + 2-Oxobutyrate  (cytosol)
   Genes: 1590_._156_._peg_._2093 or 1590_._156_._peg_._2158 or 1590_._156_._peg_._2586 or 1590_._156_._peg_._2794 or 1590_._156_._peg_._550

Subsystem: Propanoate metabolism